One subsystem of reduced_model_WT_P2_Bio141_with_exchange_reactions (LewisLabUCSD/iCHO3K), a genome-scale metabolic model of an organism or community that the file does not name: 5 reactions.

Boundary reactions, lysosome, both ways: 2',3'-Cyclic AMP.
Boundary reactions, endoplasmic reticulum, both ways: glycophosphatidylinositol (gpi)-anchored protein precursor.
Boundary reactions, Golgi apparatus, both ways: protein-linked serine or threonine residue (o-glycosylation site).
Boundary reactions, cytosol, both ways: tyr-194 of apo-glycogenin protein (primer for glycogen synthesis).
Boundary reactions, nucleus, both ways: dna cytosine.

Subsystem: INTRACELLULAR SOURCE/SINK